Biotin metabolism in Mus musculus
Subsystem of Pre-synaptic neuron GSMM (SchroederLabWSU/ecMMU1868-TPS), a genome-scale metabolic model of Mus musculus. It holds 12 reactions and 2 genes.

reaction | equation | compartment | EC | gene rule | PMID
Biotinidase (biotin), nuclear | Biocytin [nucleus] + Water [nucleus] + 42.9558 prot_A0A0R4J131 [cytoplasm] -> Biotin [nucleus] + L-Lysine [nucleus] | several | 3.5.1.12 | Btd | -
Biotinidase (biotin), extracellular | Biocytin [extracellular] + Water [extracellular] + 42.9558 prot_A0A0R4J131 [cytoplasm] -> Biotin [extracellular] + L-Lysine [extracellular] | several | 3.5.1.12 | Btd | -
Apocarboxylase formation | Apocarboxlase (No Lys Residue) + L-Lysine + 0.912804 prot_standard -> Apoc-Lysine + Water + Proton | cytoplasm | - | - | -
Holocarboxylase synthestase (biotin protein ligase) | Apoc-Lysine + Biotinyl-5-Adenosine-5'-Monophosphate + 5.85846e-05 prot_A0A2I3BPG4 -> Adenosine Monophosphate + Holocarboxylase (Biotin Covalent Bound To Lys Residue Of Apoc) + Proton | cytoplasm | - | Hlcs | -
Proteolysis of apoC-Lys-btn | Holocarboxylase (Biotin Covalent Bound To Lys Residue Of Apoc) + Water + 0.912804 prot_standard -> Apocarboxlase (No Lys Residue) + Biocytin | cytoplasm | - | - | -
Biotinidase (biotin) | Biocytin + Water + 42.9558 prot_A0A0R4J131 -> Biotin + L-Lysine | cytoplasm | 3.5.1.12 | Btd | -
Biotin acetyl CoA carboxylase ligase | Adenosine Triphosphate + Biotin + Proton + 5.85846e-05 prot_A0A2I3BPG4 -> Biotinyl-5-Adenosine-5'-Monophosphate + Diphosphate | cytoplasm | 6.2.1.11, 6.3.4.10, 6.3.4.11, 6.3.4.15, 6.3.4.9 | Hlcs | -
Apocarboxylase formation, mitochondrial | Apocarboxlase (No Lys Residue) [mitochondrion] + L-Lysine [mitochondrion] + 0.912804 prot_standard [cytoplasm] -> Apoc-Lysine [mitochondrion] + Water [mitochondrion] + Proton [mitochondrion] | several | - | - | -
Holocarboxylase synthestase (biotin protein ligase), mitochondrial | Apoc-Lysine [mitochondrion] + Biotinyl-5-Adenosine-5'-Monophosphate [mitochondrion] + 5.85846e-05 prot_A0A2I3BPG4 [cytoplasm] -> Adenosine Monophosphate [mitochondrion] + Holocarboxylase (Biotin Covalent Bound To Lys Residue Of Apoc) [mitochondrion] + Proton [mitochondrion] | several | - | Hlcs | -
Proteolysis of apoC-Lys-btn, mitochondrial | Holocarboxylase (Biotin Covalent Bound To Lys Residue Of Apoc) [mitochondrion] + Water [mitochondrion] + 0.912804 prot_standard [cytoplasm] -> Apocarboxlase (No Lys Residue) [mitochondrion] + Biocytin [mitochondrion] | several | - | - | -
Biotinidase (biotin), mitochondrial | Biocytin [mitochondrion] + Water [mitochondrion] + 42.9558 prot_A0A0R4J131 [cytoplasm] -> Biotin [mitochondrion] + L-Lysine [mitochondrion] | several | 3.5.1.12 | Btd | -
Biotin-[acetyl-CoA-carboxylase] ligase, mitochondrial | Adenosine Triphosphate [mitochondrion] + Biotin [mitochondrion] + Proton [mitochondrion] + 5.85846e-05 prot_A0A2I3BPG4 [cytoplasm] -> Biotinyl-5-Adenosine-5'-Monophosphate [mitochondrion] + Diphosphate [mitochondrion] | several | 6.2.1.11, 6.3.4.10, 6.3.4.11, 6.3.4.15, 6.3.4.9 | Hlcs | -

Genes: Hlcs, Btd